AGORA2 Streptococcus agalactiae GB00082: Transport, extracellular (part 1 of 3)
Organism: Streptococcus agalactiae GB00082
468 reactions and 125 genes.

- 1-hydroxy S-ibuprofen-glucuronide [extracellular space] + H+ [extracellular space] -> 1-hydroxy S-ibuprofen-glucuronide [cytosol] + H+ [cytosol]. Glucuronate transport in via proton symport (in),1-hydroxy S-ibuprofen-glucuronide, no gene assigned.
- 1-hydroxy S-ibuprofen [cytosol] -> 1-hydroxy S-ibuprofen [extracellular space]. beta-glucuronidase reaction product export,1-hydroxy S-ibuprofen, no gene assigned.
- 1-OH-midazolam-glucuronide [extracellular space] + H+ [extracellular space] -> 1-OH-midazolam-glucuronide [cytosol] + H+ [cytosol]. Glucuronate transport in via proton symport 1-OH-midazolam-glucuronide, no gene assigned.
- 1-OH-midazolam [cytosol] -> 1-OH-midazolam [extracellular space]. beta-glucuronidase reaction product export 1-OH-midazolam, no gene assigned.
- 2-hydroxy-atorvastatin-acyl-glucuronide [extracellular space] + H+ [extracellular space] -> 2-hydroxy-atorvastatin-acyl-glucuronide [cytosol] + H+ [cytosol]. Glucuronate transport in via proton symport 2-hydroxy-atorvastatin-acyl-glucuronide, no gene assigned.
- 2-hydroxy-atorvastatin-acid / ortho-hydroxy-atorvastatin acid [cytosol] -> 2-hydroxy-atorvastatin-acid / ortho-hydroxy-atorvastatin acid [extracellular space]. beta-glucuronidase reaction product export 2-hydroxy-atorvastatin-acid / ortho-hydroxy-atorvastatin acid, no gene assigned.
- 2-hydroxy-atorvastatin-lactone-glucuronide [extracellular space] + H+ [extracellular space] -> 2-hydroxy-atorvastatin-lactone-glucuronide [cytosol] + H+ [cytosol]. Glucuronate transport in via proton symport 2-hydroxy-atorvastatin-lactone-glucuronide, no gene assigned.
- 2-hydroxy-atorvastatin-lactone / ortho-hydroxy-atorvastatin lactone [cytosol] -> 2-hydroxy-atorvastatin-lactone / ortho-hydroxy-atorvastatin lactone [extracellular space]. beta-glucuronidase reaction product export 2-hydroxy-atorvastatin-lactone / ortho-hydroxy-atorvastatin lactone, no gene assigned.
- 2-hydroxy S-ibuprofen-glucuronide [extracellular space] + H+ [extracellular space] -> 2-hydroxy S-ibuprofen-glucuronide [cytosol] + H+ [cytosol]. Glucuronate transport in via proton symport (in),2-hydroxy S-ibuprofen-glucuronide, no gene assigned.
- 2-hydroxy-S-ibuprofen [cytosol] -> 2-hydroxy-S-ibuprofen [extracellular space]. beta-glucuronidase reaction product export,2-hydroxy-S-ibuprofen, no gene assigned.
- 2-Hydroxy Carbamazepine Glucuronide [extracellular space] + H+ [extracellular space] -> 2-Hydroxy Carbamazepine Glucuronide [cytosol] + H+ [cytosol]. Glucuronate transport in via proton symport 2-Hydroxy Carbamazepine Glucuronide, no gene assigned.
- 2-Hydroxycarbamazepine [cytosol] -> 2-Hydroxycarbamazepine [extracellular space]. beta-glucuronidase reaction product export 2-Hydroxycarbamazepine, no gene assigned.
- 2-Hydroxymetronidazole Glucuronide [extracellular space] + H+ [extracellular space] -> 2-Hydroxymetronidazole Glucuronide [cytosol] + H+ [cytosol]. Glucuronate transport in via proton symport 2-Hydroxymetronidazole Glucuronide, no gene assigned.
- 2-Hydroxymetronidazole [cytosol] -> 2-Hydroxymetronidazole [extracellular space]. beta-glucuronidase reaction product export 2-Hydroxymetronidazole, no gene assigned.
- 3-hydroxy S-ibuprofen-glucuronide [extracellular space] + H+ [extracellular space] -> 3-hydroxy S-ibuprofen-glucuronide [cytosol] + H+ [cytosol]. Glucuronate transport in via proton symport (in),3-hydroxy S-ibuprofen-glucuronide, no gene assigned.
- 3-hydroxy S-ibuprofen [cytosol] -> 3-hydroxy S-ibuprofen [extracellular space]. beta-glucuronidase reaction product export,3-hydroxy S-ibuprofen, no gene assigned.
- 3-methoxy-acetaminophen [cytosol] -> 3-methoxy-acetaminophen [extracellular space]. beta-glucuronidase reaction product export 3-methoxy-acetaminophen, no gene assigned.
- 3-Hydroxy Carbamazepine Glucuronide [extracellular space] + H+ [extracellular space] -> 3-Hydroxy Carbamazepine Glucuronide [cytosol] + H+ [cytosol]. Glucuronate transport in via proton symport 3-Hydroxy Carbamazepine Glucuronide, no gene assigned.
- 3-Hydroxycarbamazepine [cytosol] -> 3-Hydroxycarbamazepine [extracellular space]. beta-glucuronidase reaction product export 3-Hydroxycarbamazepine, no gene assigned.
- 3-Hydroxydesloratadine Glucuronide [extracellular space] + H+ [extracellular space] -> 3-Hydroxydesloratadine Glucuronide [cytosol] + H+ [cytosol]. Glucuronate transport in via proton symport 3-Hydroxydesloratadine Glucuronide, no gene assigned.
- 3-Hydroxydesloratadine [cytosol] -> 3-Hydroxydesloratadine [extracellular space]. beta-glucuronidase reaction product export 3-Hydroxydesloratadine, no gene assigned.
- 3-Hydroxy N-Desethylamiodarone Glucuronide (3-Hydroxy_MDEA_Glc) (M15) [extracellular space] + H+ [extracellular space] -> 3-Hydroxy N-Desethylamiodarone Glucuronide (3-Hydroxy_MDEA_Glc) (M15) [cytosol] + H+ [cytosol]. Glucuronate transport in via proton symport 3-Hydroxy N-Desethylamiodarone Glucuronide (3-Hydroxy_MDEA_Glc) (M15), no gene assigned.
- 3-Hydroxy N-Desethylamiodarone (3-Hydroxy_MDEA) (M8) [cytosol] -> 3-Hydroxy N-Desethylamiodarone (3-Hydroxy_MDEA) (M8) [extracellular space]. beta-glucuronidase reaction product export 3-Hydroxy N-Desethylamiodarone (3-Hydroxy_MDEA) (M8), no gene assigned.
- 3-Hydroxymorphinan O-Glucuronide [extracellular space] + H+ [extracellular space] -> 3-Hydroxymorphinan O-Glucuronide [cytosol] + H+ [cytosol]. Glucuronate transport in via proton symport 3-Hydroxymorphinan O-Glucuronide, no gene assigned.
- 3-Hydroxymorphinan [cytosol] -> 3-Hydroxymorphinan [extracellular space]. beta-glucuronidase reaction product export 3-Hydroxymorphinan, no gene assigned.
- 4-Dehydroxytempol 1-O-Glucuronide [extracellular space] + H+ [extracellular space] -> 4-Dehydroxytempol 1-O-Glucuronide [cytosol] + H+ [cytosol]. Glucuronate transport in via proton symport 4-Dehydroxytempol 1-O-Glucuronide, no gene assigned.
- 4-Dehydroxytempol [cytosol] -> 4-Dehydroxytempol [extracellular space]. beta-glucuronidase reaction product export 4-Dehydroxytempol, no gene assigned.
- 4-OH-midazolam-glucuronide [extracellular space] + H+ [extracellular space] -> 4-OH-midazolam-glucuronide [cytosol] + H+ [cytosol]. Glucuronate transport in via proton symport 4-OH-midazolam-glucuronide, no gene assigned.
- 4-OH-midazolam [cytosol] -> 4-OH-midazolam [extracellular space]. beta-glucuronidase reaction product export 4-OH-midazolam, no gene assigned.
- 4-Hydroxydiclofenac Glucuronide [extracellular space] + H+ [extracellular space] -> 4-Hydroxydiclofenac Glucuronide [cytosol] + H+ [cytosol]. Glucuronate transport in via proton symport 4-Hydroxydiclofenac Glucuronide, no gene assigned.
- 4-Hydroxydiclofenac [cytosol] -> 4-Hydroxydiclofenac [extracellular space]. beta-glucuronidase reaction product export 4-Hydroxydiclofenac, no gene assigned.
- 4-Hydroxybenzyl Ketoprofen Glucuronide [extracellular space] + H+ [extracellular space] -> 4-Hydroxybenzyl Ketoprofen Glucuronide [cytosol] + H+ [cytosol]. Glucuronate transport in via proton symport 4-Hydroxybenzyl Ketoprofen Glucuronide, no gene assigned.
- 4-Hydroxybenzyl Ketoprofen [cytosol] -> 4-Hydroxybenzyl Ketoprofen [extracellular space]. beta-glucuronidase reaction product export 4-Hydroxybenzyl Ketoprofen, no gene assigned.
- 4-Hydroxy Levamisole Glucuronide [extracellular space] + H+ [extracellular space] -> 4-Hydroxy Levamisole Glucuronide [cytosol] + H+ [cytosol]. Glucuronate transport in via proton symport 4-Hydroxy Levamisole Glucuronide, no gene assigned.
- 4-Hydroxy Levamisole (M1) [cytosol] -> 4-Hydroxy Levamisole (M1) [extracellular space]. beta-glucuronidase reaction product export 4-Hydroxy Levamisole (M1), no gene assigned.
- 4-Hydroxymethamphetamine Glucuronide [extracellular space] + H+ [extracellular space] -> 4-Hydroxymethamphetamine Glucuronide [cytosol] + H+ [cytosol]. Glucuronate transport in via proton symport 4-Hydroxymethamphetamine Glucuronide, no gene assigned.
- 4-Hydroxymethamphetamine [cytosol] -> 4-Hydroxymethamphetamine [extracellular space]. beta-glucuronidase reaction product export 4-Hydroxymethamphetamine, no gene assigned.
- 4-Hydroxypropranolol Glucuronide [extracellular space] + H+ [extracellular space] -> 4-Hydroxypropranolol Glucuronide [cytosol] + H+ [cytosol]. Glucuronate transport in via proton symport 4-Hydroxypropranolol Glucuronide, no gene assigned.
- 4-Hydroxypropanolol [cytosol] -> 4-Hydroxypropanolol [extracellular space]. beta-glucuronidase reaction product export 4-Hydroxypropanolol, no gene assigned.
- 4-Hydroxy Triazolam Glucuronide [extracellular space] + H+ [extracellular space] -> 4-Hydroxy Triazolam Glucuronide [cytosol] + H+ [cytosol]. Glucuronate transport in via proton symport 4-Hydroxy Triazolam Glucuronide, no gene assigned.
- 4-Hydroxytriazolam [cytosol] -> 4-Hydroxytriazolam [extracellular space]. beta-glucuronidase reaction product export 4-Hydroxytriazolam, no gene assigned.
- 4-Hydroxyvoriconazole Glucuronide [extracellular space] + H+ [extracellular space] -> 4-Hydroxyvoriconazole Glucuronide [cytosol] + H+ [cytosol]. Glucuronate transport in via proton symport 4-Hydroxyvoriconazole Glucuronide, no gene assigned.
- 4-Hydroxyvoriconazole [cytosol] -> 4-Hydroxyvoriconazole [extracellular space]. beta-glucuronidase reaction product export 4-Hydroxyvoriconazole, no gene assigned.
- 5-hydroxy-fluvastatin-glucuronide [extracellular space] + H+ [extracellular space] -> 5-hydroxy-fluvastatin-glucuronide [cytosol] + H+ [cytosol]. Glucuronate transport in via proton symport 5-hydroxy-fluvastatin-glucuronide, no gene assigned.
- 5-hydroxy-fluvastatin [cytosol] -> 5-hydroxy-fluvastatin [extracellular space]. beta-glucuronidase reaction product export 5-hydroxy-fluvastatin, no gene assigned.
- 5-Hydroxy-Sulfapyridine-O-Glucuronide [extracellular space] + H+ [extracellular space] -> 5-Hydroxy-Sulfapyridine-O-Glucuronide [cytosol] + H+ [cytosol]. Glucuronate transport in via proton symport 5-Hydroxy-Sulfapyridine-O-Glucuronide, no gene assigned.
- 5-Hydroxy-Sulfapyridine [cytosol] -> 5-Hydroxy-Sulfapyridine [extracellular space]. beta-glucuronidase reaction product export 5-Hydroxy-Sulfapyridine, no gene assigned.
- 6-beta-OH-gliclazide-glucuronide [extracellular space] + H+ [extracellular space] -> 6-beta-OH-gliclazide-glucuronide [cytosol] + H+ [cytosol]. Glucuronate transport in via proton symport 6-beta-OH-gliclazide-glucuronide, no gene assigned.
- 6-beta-OH-gliclazide [cytosol] -> 6-beta-OH-gliclazide [extracellular space]. beta-glucuronidase reaction product export 6-beta-OH-gliclazide, no gene assigned.
- 6-hydroxy-fluvastatin-glucuronide [extracellular space] + H+ [extracellular space] -> 6-hydroxy-fluvastatin-glucuronide [cytosol] + H+ [cytosol]. Glucuronate transport in via proton symport 6-hydroxy-fluvastatin-glucuronide, no gene assigned.
- 6-hydroxy-fluvastatin [cytosol] -> 6-hydroxy-fluvastatin [extracellular space]. beta-glucuronidase reaction product export 6-hydroxy-fluvastatin, no gene assigned.
- 7-beta-OH-gliclazide-glucuronide [extracellular space] + H+ [extracellular space] -> 7-beta-OH-gliclazide-glucuronide [cytosol] + H+ [cytosol]. Glucuronate transport in via proton symport (in),7-beta-OH-gliclazide-glucuronide, no gene assigned.
- 7-beta-OH-gliclazide [cytosol] -> 7-beta-OH-gliclazide [extracellular space]. beta-glucuronidase reaction product export,7-beta-OH-gliclazide, no gene assigned.
- 7-hydroxy-Efavirenz Glucuronide [extracellular space] + H+ [extracellular space] -> 7-hydroxy-Efavirenz Glucuronide [cytosol] + H+ [cytosol]. Glucuronate transport in via proton symport 7-hydroxy-Efavirenz Glucuronide, no gene assigned.
- 7-hydroxy-Efavirenz [cytosol] -> 7-hydroxy-Efavirenz [extracellular space]. beta-glucuronidase reaction product export 7-hydroxy-Efavirenz, no gene assigned.
- 8,14-Dihydroxyefavirenz Glucuronide [extracellular space] + H+ [extracellular space] -> 8,14-Dihydroxyefavirenz Glucuronide [cytosol] + H+ [cytosol]. Glucuronate transport in via proton symport 8 14-Dihydroxyefavirenz Glucuronide, no gene assigned.
- 8,14-Dihydroxyefavirenz [cytosol] -> 8,14-Dihydroxyefavirenz [extracellular space]. beta-glucuronidase reaction product export 8 14-Dihydroxyefavirenz, no gene assigned.
- 8-hydroxy-Efavirenz Glucuronide [extracellular space] + H+ [extracellular space] -> 8-hydroxy-Efavirenz Glucuronide [cytosol] + H+ [cytosol]. Glucuronate transport in via proton symport 8-hydroxy-Efavirenz Glucuronide, no gene assigned.
- 8-hydroxy-Efavirenz [cytosol] -> 8-hydroxy-Efavirenz [extracellular space]. beta-glucuronidase reaction product export 8-hydroxy-Efavirenz, no gene assigned.
- Acetaldehyde [extracellular space] <-> Acetaldehyde [cytosol]. Acetaldehyde Reversible Transport, no gene assigned.
- N-acetyl-D-glucosamine [extracellular space] + H+ [extracellular space] -> N-acetyl-D-glucosamine [cytosol] + H+ [cytosol]. N-acetylglucosamine transport via proton symport irreversible, no gene assigned.
- N-acetyl-D-glucosamine [extracellular space] + Phosphoenolpyruvate [cytosol] -> N-acetyl-D-glucosamine 6-phosphate(2-) [cytosol] + Pyruvate [cytosol]. N-Acetyl-D-glucosamine transport via PEP:Pyr PTS (EC 2.7.1.69), encoded by SAG0306_RS119550 and unknown genes.
- Acetaminophen glucuronide [extracellular space] + H+ [extracellular space] -> Acetaminophen glucuronide [cytosol] + H+ [cytosol]. Glucuronate transport in via proton symport Acetaminophen glucuronide, no gene assigned.
- Acetaminophen Glucuronide [extracellular space] + H+ [extracellular space] -> Acetaminophen Glucuronide [cytosol] + H+ [cytosol]. Glucuronate transport in via proton symport Acetaminophen Glucuronide, no gene assigned.
- acetaminophen/ paracetamol [cytosol] -> acetaminophen/ paracetamol [extracellular space]. beta-glucuronidase reaction product export Acetaminophen, no gene assigned.
- N-acetylneuraminate [extracellular space] + ATP [cytosol] + H2O [cytosol] -> N-acetylneuraminate [cytosol] + ADP [cytosol] + H+ [cytosol] + phosphate [cytosol]. N-acetylneuraminic acid uptake via ABC transporter, no gene assigned.
- (R)-Acetoin [extracellular space] <-> (R)-Acetoin [cytosol]. R acetoin diffusion, no gene assigned.
- Acetyl 4-Aminobenzoylglycine Glucuronide [extracellular space] + H+ [extracellular space] -> Acetyl 4-Aminobenzoylglycine Glucuronide [cytosol] + H+ [cytosol]. Glucuronate transport in via proton symport Acetyl 4-Aminobenzoylglycine Glucuronide, no gene assigned.
- Acetyl 4-Aminobenzoylglycine [cytosol] -> Acetyl 4-Aminobenzoylglycine [extracellular space]. beta-glucuronidase reaction product export Acetyl 4-Aminobenzoylglycine, no gene assigned.
- Acetate [extracellular space] <-> Acetate [cytosol]. acetate transporter, no gene assigned.
- Adenosylcobalamin [extracellular space] + ATP [cytosol] + H2O [cytosol] -> Adenosylcobalamin [cytosol] + ADP [cytosol] + H+ [cytosol] + phosphate [cytosol]. Adenosylcobalamin transport via ABC system, encoded by 1154897.3.158_58.peg.
- L-alanyl-L-aspartate [extracellular space] + ATP [cytosol] + H2O [cytosol] -> ADP [cytosol] + L-alanyl-L-aspartate [cytosol] + H+ [cytosol] + phosphate [cytosol]. L-alanyl-L-aspartate transport via ABC system, encoded by SAG0306_RS114175 or (SAG0306_RS117465 or SAG0306_RS114165) or (SAG0306_RS117470 or SAG0306_RS114170) or (SAG0306_RS111065 or SAG0306_RS114155).
- L-alanyl-L-glutamine [extracellular space] + ATP [cytosol] + H2O [cytosol] -> ADP [cytosol] + L-alanyl-L-glutamine [cytosol] + H+ [cytosol] + phosphate [cytosol]. L-alanyl-L-glutamine transport via ABC system, encoded by SAG0306_RS114175 or (SAG0306_RS117465 or SAG0306_RS114165) or (SAG0306_RS114170 or SAG0306_RS117470) or (SAG0306_RS111065 or SAG0306_RS114155).
- L-alanyl-L-glutamate [extracellular space] + ATP [cytosol] + H2O [cytosol] -> ADP [cytosol] + L-alanyl-L-glutamate [cytosol] + H+ [cytosol] + phosphate [cytosol]. L-alanyl-L-glutamate transport via ABC system, encoded by SAG0306_RS114175 or (SAG0306_RS114165 or SAG0306_RS117465) or (SAG0306_RS117470 or SAG0306_RS114170) or (SAG0306_RS111065 or SAG0306_RS114155).
- L-alanylglycine [extracellular space] + ATP [cytosol] + H2O [cytosol] -> ADP [cytosol] + L-alanylglycine [cytosol] + H+ [cytosol] + phosphate [cytosol]. L-alanylglycine transport via ABC system, encoded by SAG0306_RS114175 or (SAG0306_RS114165 or SAG0306_RS117465) or (SAG0306_RS114170 or SAG0306_RS117470) or (SAG0306_RS111065 or SAG0306_RS114155).
- L-alanyl-L-histidine [extracellular space] + ATP [cytosol] + H2O [cytosol] -> ADP [cytosol] + L-alanyl-L-histidine [cytosol] + H+ [cytosol] + phosphate [cytosol]. L-alanyl-L-histidine transport via ABC system, encoded by SAG0306_RS114175 or (SAG0306_RS114165 or SAG0306_RS117465) or (SAG0306_RS114170 or SAG0306_RS117470) or (SAG0306_RS114155 or SAG0306_RS111065).
- L-alanyl-L-leucine [extracellular space] + ATP [cytosol] + H2O [cytosol] -> ADP [cytosol] + L-alanyl-L-leucine [cytosol] + H+ [cytosol] + phosphate [cytosol]. L-alanyl-L-leucine transport via ABC system, encoded by SAG0306_RS114175 or (SAG0306_RS117465 or SAG0306_RS114165) or (SAG0306_RS114170 or SAG0306_RS117470) or (SAG0306_RS114155 or SAG0306_RS111065).
- L-alanyl-L-threonine [extracellular space] + ATP [cytosol] + H2O [cytosol] -> ADP [cytosol] + L-alanyl-L-threonine [cytosol] + H+ [cytosol] + phosphate [cytosol]. L-alanyl-L-threonine transport via ABC system, encoded by SAG0306_RS114175 or (SAG0306_RS114165 or SAG0306_RS117465) or (SAG0306_RS117470 or SAG0306_RS114170) or (SAG0306_RS111065 or SAG0306_RS114155).
- L-alanine [extracellular space] + H+ [extracellular space] <-> L-alanine [cytosol] + H+ [cytosol]. L-Alanine Reversible Transport via Proton Symport, no gene assigned.
- 4-Hydroxyalprazolam Glucuronide [extracellular space] + H+ [extracellular space] -> 4-Hydroxyalprazolam Glucuronide [cytosol] + H+ [cytosol]. Glucuronate transport in via proton symport 4-Hydroxyalprazolam Glucuronide, no gene assigned.
- 4-Hydroxyalprazolam [cytosol] -> 4-Hydroxyalprazolam [extracellular space]. beta-glucuronidase reaction product export 4-Hydroxyalprazolam, no gene assigned.
- Alpha-Hydroxyalprazolam Glucuronide [extracellular space] + H+ [extracellular space] -> Alpha-Hydroxyalprazolam Glucuronide [cytosol] + H+ [cytosol]. Glucuronate transport in via proton symport Alpha-Hydroxyalprazolam Glucuronide, no gene assigned.
- Alpha-Hydroxyalprazolam [cytosol] -> Alpha-Hydroxyalprazolam [extracellular space]. beta-glucuronidase reaction product export Alpha-Hydroxyalprazolam, no gene assigned.
- Desmethylalfentanil Glucuronide (AM14 Glucuronide) [extracellular space] + H+ [extracellular space] -> Desmethylalfentanil Glucuronide (AM14 Glucuronide) [cytosol] + H+ [cytosol]. Glucuronate transport in via proton symport Desmethylalfentanil Glucuronide (AM14 Glucuronide), no gene assigned.
- Desmethylalfentanil (AM14) [cytosol] -> Desmethylalfentanil (AM14) [extracellular space]. beta-glucuronidase reaction product export Desmethylalfentanil (AM14), no gene assigned.
- AM1c (cyclosporine) [cytosol] -> AM1c (cyclosporine) [extracellular space]. beta-glucuronidase reaction product export AM1c (cyclosporine), no gene assigned.
- AM1c-glucuronide (cyclosporine) [extracellular space] + H+ [extracellular space] -> AM1c-glucuronide (cyclosporine) [cytosol] + H+ [cytosol]. Glucuronate transport in via proton symport AM1c-glucuronide (cyclosporine), no gene assigned.
- N-(4-Hydroxyphenyl)Propanamide Glucuronide (AM5 Glucuronide) [extracellular space] + H+ [extracellular space] -> N-(4-Hydroxyphenyl)Propanamide Glucuronide (AM5 Glucuronide) [cytosol] + H+ [cytosol]. Glucuronate transport in via proton symport N-(4-Hydroxyphenyl)Propanamide Glucuronide (AM5 Glucuronide), no gene assigned.
- N-(4-Hydroxyphenyl)Propanamide (AM5) [cytosol] -> N-(4-Hydroxyphenyl)Propanamide (AM5) [extracellular space]. beta-glucuronidase reaction product export N-(4-Hydroxyphenyl)Propanamide (AM5), no gene assigned.
- Desmethylnoralfentanil Glucuronide (AM6 Glucuronide) [extracellular space] + H+ [extracellular space] -> Desmethylnoralfentanil Glucuronide (AM6 Glucuronide) [cytosol] + H+ [cytosol]. Glucuronate transport in via proton symport Desmethylnoralfentanil Glucuronide (AM6 Glucuronide), no gene assigned.
- Desmethylnoralfentanil (AM6) [cytosol] -> Desmethylnoralfentanil (AM6) [extracellular space]. beta-glucuronidase reaction product export Desmethylnoralfentanil (AM6), no gene assigned.
- Carboxylamiodarone Glucuronide (M19) [extracellular space] + H+ [extracellular space] -> Carboxylamiodarone Glucuronide (M19) [cytosol] + H+ [cytosol]. Glucuronate transport in via proton symport Carboxylamiodarone Glucuronide (M19), no gene assigned.
- Carboxylamiodarone (M12) [cytosol] -> Carboxylamiodarone (M12) [extracellular space]. beta-glucuronidase reaction product export Carboxylamiodarone (M12), no gene assigned.
- Amiodarone Glucuronide (M16) [extracellular space] + H+ [extracellular space] -> Amiodarone Glucuronide (M16) [cytosol] + H+ [cytosol]. Glucuronate transport in via proton symport Amiodarone Glucuronide (M16), no gene assigned.
- Amiodarone [cytosol] -> Amiodarone [extracellular space]. beta-glucuronidase reaction product export Amiodarone, no gene assigned.
- Amantadine M6 Glucuronide [extracellular space] + H+ [extracellular space] -> Amantadine M6 Glucuronide [cytosol] + H+ [cytosol]. Glucuronate transport in via proton symport Amantadine M6 Glucuronide, no gene assigned.
- Oxidation Product Of M3 M6 [cytosol] -> Oxidation Product Of M3 M6 [extracellular space]. beta-glucuronidase reaction product export Oxidation Product Of M3 M6, no gene assigned.
- 4-Aminobenzoylglycine Glucuronide [extracellular space] + H+ [extracellular space] -> 4-Aminobenzoylglycine Glucuronide [cytosol] + H+ [cytosol]. Glucuronate transport in via proton symport 4-Aminobenzoylglycine Glucuronide, no gene assigned.
- 4-Aminobenzoylglycine [cytosol] -> 4-Aminobenzoylglycine [extracellular space]. beta-glucuronidase reaction product export 4-Aminobenzoylglycine, no gene assigned.
- Arbutin [extracellular space] + Phosphoenolpyruvate [cytosol] -> Arbutin 6-phosphate [cytosol] + Pyruvate [cytosol]. arbutin transport via PEP:Pyr PTS, encoded by (SAG0306_RS119705 or SAG0306_RS111580) and (SAG0306_RS119705 or SAG0306_RS111580) and SAG0306_RS119550 and (SAG0306_RS111580 or SAG0306_RS119705) and unknown gene.
- L-arabinose [extracellular space] + ATP [cytosol] + H2O [cytosol] -> ADP [cytosol] + L-arabinose [cytosol] + H+ [cytosol] + phosphate [cytosol]. L-arabinose transport via ABC system (EC 3.6.3.17), encoded by SAG0306_RS115735.
- L-arginine [extracellular space] + ATP [cytosol] + H2O [cytosol] -> ADP [cytosol] + L-arginine [cytosol] + H+ [cytosol] + phosphate [cytosol]. L-arginine transport via ABC system (EC 3.6.3.21), encoded by 1154897.3.1370_30.peg.
- L-arginine [extracellular space] + Ornithine [cytosol] <-> L-arginine [cytosol] + Ornithine [extracellular space]. Y+Lat2 Utilized Transport, encoded by 1154897.3.771.peg or 1154897.3.835.peg.
- L-arginine [extracellular space] + H+ [extracellular space] -> L-arginine [cytosol] + H+ [cytosol]. L arginine transport in via proton symport, no gene assigned.
- Arsenobetaine [extracellular space] + ATP [cytosol] + H2O [cytosol] -> ADP [cytosol] + Arsenobetaine [cytosol] + H+ [cytosol] + phosphate [cytosol]. arsenobetaine transport in via ABC system, encoded by SAG0306_RS114440 and SAG0306_RS114435 and SAG0306_RS114440.
- Arsenobetaine [extracellular space] + H+ [extracellular space] <-> Arsenobetaine [cytosol] + H+ [cytosol]. arsenobetaine transport in via proton symport, encoded by SAG0306_RS112220.
- L-asparagine [extracellular space] + H+ [extracellular space] <-> L-asparagine [cytosol] + H+ [cytosol]. L-asparagine reversible transport via proton symport, no gene assigned.
- L-aspartate [extracellular space] + H+ [extracellular space] <-> L-aspartate [cytosol] + H+ [cytosol]. L-aspartate reversible transport via proton symport, no gene assigned.
- atorvastatin-acid [cytosol] -> atorvastatin-acid [extracellular space]. beta-glucuronidase reaction product export atorvastatin-acid, no gene assigned.
- atorvastatin-acyl-glucuronide / G2 [extracellular space] + H+ [extracellular space] -> atorvastatin-acyl-glucuronide / G2 [cytosol] + H+ [cytosol]. Glucuronate transport in via proton symport atorvastatin-acyl-glucuronide / G2, no gene assigned.
- atorvastatin-ether-glucuronide -G1 [extracellular space] + H+ [extracellular space] -> atorvastatin-ether-glucuronide -G1 [cytosol] + H+ [cytosol]. Glucuronate transport in via proton symport atorvastatin-ether-glucuronide -G1, no gene assigned.
- atorvastatin-lactone-ether-glucuronide / G3 [extracellular space] + H+ [extracellular space] -> atorvastatin-lactone-ether-glucuronide / G3 [cytosol] + H+ [cytosol]. Glucuronate transport in via proton symport atorvastatin-lactone-ether-glucuronide / G3, no gene assigned.
- atorvastatin-lactone [cytosol] -> atorvastatin-lactone [extracellular space]. beta-glucuronidase reaction product export atorvastatin-lactone, no gene assigned.
- Bis-(P-Hydroxy-Phenyl)-Pyridyl-2-Methane Glucuronide [extracellular space] + H+ [extracellular space] -> Bis-(P-Hydroxy-Phenyl)-Pyridyl-2-Methane Glucuronide [cytosol] + H+ [cytosol]. Glucuronate transport in via proton symport Bis-(P-Hydroxy-Phenyl)-Pyridyl-2-Methane Glucuronide, no gene assigned.
- (Bis-(P-Hydroxyphenyl)-Pyridyl-2-Methane [cytosol] -> (Bis-(P-Hydroxyphenyl)-Pyridyl-2-Methane [extracellular space]. beta-glucuronidase reaction product export (Bis-(P-Hydroxyphenyl)-Pyridyl-2-Methane, no gene assigned.
- BILR 355 [cytosol] -> BILR 355 [extracellular space]. beta-glucuronidase reaction product export BILR 355, no gene assigned.
- BILR M10 [extracellular space] + H+ [extracellular space] -> BILR M10 [cytosol] + H+ [cytosol]. Glucuronate transport in via proton symport BILR M10, no gene assigned.
- BILR M12 [extracellular space] + H+ [extracellular space] -> BILR M12 [cytosol] + H+ [cytosol]. Glucuronate transport in via proton symport BILR M12, no gene assigned.
- BILR M14 [cytosol] -> BILR M14 [extracellular space]. beta-glucuronidase reaction product export BILR M14, no gene assigned.
- BILR M15 [extracellular space] + H+ [extracellular space] -> BILR M15 [cytosol] + H+ [cytosol]. Glucuronate transport in via proton symport BILR M15, no gene assigned.
- BILR M16 [extracellular space] + H+ [extracellular space] -> BILR M16 [cytosol] + H+ [cytosol]. Glucuronate transport in via proton symport BILR M16, no gene assigned.
- BILR M7 [cytosol] -> BILR M7 [extracellular space]. beta-glucuronidase reaction product export BILR M7, no gene assigned.
- Bosentan Glucuronide [extracellular space] + H+ [extracellular space] -> Bosentan Glucuronide [cytosol] + H+ [cytosol]. Glucuronate transport in via proton symport Bosentan Glucuronide, no gene assigned.
- Bosentan [cytosol] -> Bosentan [extracellular space]. beta-glucuronidase reaction product export Bosentan, no gene assigned.
- Benzoic Acid Glucuronide [extracellular space] + H+ [extracellular space] -> Benzoic Acid Glucuronide [cytosol] + H+ [cytosol]. Glucuronate transport in via proton symport Benzoic Acid Glucuronide, no gene assigned.
- benzoate [cytosol] -> benzoate [extracellular space]. beta-glucuronidase reaction product export Benzoate, no gene assigned.
- S-carboxy ibuprofen glucuronide [extracellular space] + H+ [extracellular space] -> S-carboxy ibuprofen glucuronide [cytosol] + H+ [cytosol]. Glucuronate transport in via proton symport (in),S-carboxy ibuprofen glucuronide, no gene assigned.
- S-carboxy ibuprofen [cytosol] -> S-carboxy ibuprofen [extracellular space]. beta-glucuronidase reaction product export,S-carboxy ibuprofen, no gene assigned.
- calcium(2+) [extracellular space] + H+ [cytosol] -> calcium(2+) [cytosol] + H+ [extracellular space]. Calcium transport via proton antiport, irreversible, no gene assigned.
- Carbamazepine Glucuronide [extracellular space] + H+ [extracellular space] -> Carbamazepine Glucuronide [cytosol] + H+ [cytosol]. Glucuronate transport in via proton symport Carbamazepine Glucuronide, no gene assigned.
- Carbamazepine [cytosol] -> Carbamazepine [extracellular space]. beta-glucuronidase reaction product export Carbamazepine, no gene assigned.
- CD6168 Glucuronide [extracellular space] + H+ [extracellular space] -> CD6168 Glucuronide [cytosol] + H+ [cytosol]. Glucuronate transport in via proton symport CD6168 Glucuronide, no gene assigned.
- CD6168 [cytosol] -> CD6168 [extracellular space]. beta-glucuronidase reaction product export CD6168, no gene assigned.
- cellobiose [extracellular space] + Phosphoenolpyruvate [cytosol] -> 6-Phospho-beta-D-glucosyl-(1,4)-D-glucose [cytosol] + Pyruvate [cytosol]. cellobiose transport via PEPPyr PTS, encoded by (SAG0306_RS111800 and SAG0306_RS111810) or SAG0306_RS111805.
- ATP [cytosol] + L-cysteinylglycine [extracellular space] + H2O [cytosol] -> ADP [cytosol] + L-cysteinylglycine [cytosol] + H+ [cytosol] + phosphate [cytosol]. L-cysteinylglycine transport via ABC system, encoded by SAG0306_RS114175 or (SAG0306_RS117465 or SAG0306_RS114165) or (SAG0306_RS117470 or SAG0306_RS114170) or (SAG0306_RS111065 or SAG0306_RS114155).
- Chloramphenicol 3-Glucuronide [extracellular space] + H+ [extracellular space] -> Chloramphenicol 3-Glucuronide [cytosol] + H+ [cytosol]. Glucuronate transport in via proton symport Chloramphenicol 3-Glucuronide, no gene assigned.
- ATP [cytosol] + Choline [extracellular space] + H2O [cytosol] -> ADP [cytosol] + Choline [cytosol] + H+ [cytosol] + phosphate [cytosol]. choline transport via ABC system, encoded by SAG0306_RS113415 and SAG0306_RS113400 and SAG0306_RS113405 and SAG0306_RS113410.
- ATP [cytosol] + Choline sulfate [extracellular space] + H2O [cytosol] -> ADP [cytosol] + Choline sulfate [cytosol] + H+ [cytosol] + phosphate [cytosol]. Choline ABC transport, encoded by SAG0306_RS113410 and SAG0306_RS113405 and SAG0306_RS113400 and SAG0306_RS113415.
- Carboxycelecoxib Glucuronide [extracellular space] + H+ [extracellular space] -> Carboxycelecoxib Glucuronide [cytosol] + H+ [cytosol]. Glucuronate transport in via proton symport Carboxycelecoxib Glucuronide, no gene assigned.
- Carboxycelecoxib [cytosol] -> Carboxycelecoxib [extracellular space]. beta-glucuronidase reaction product export Carboxycelecoxib, no gene assigned.
- Celecoxib Glucuronide [extracellular space] + H+ [extracellular space] -> Celecoxib Glucuronide [cytosol] + H+ [cytosol]. Glucuronate transport in via proton symport Celecoxib Glucuronide, no gene assigned.
- Celecoxib [cytosol] -> Celecoxib [extracellular space]. beta-glucuronidase reaction product export Celecoxib, no gene assigned.
- Clopidogrel Carboxylic Acid [cytosol] -> Clopidogrel Carboxylic Acid [extracellular space]. beta-glucuronidase reaction product export Clopidogrel Carboxylic Acid, no gene assigned.
- Clopidogrel Acyl-Beta-D-Glucuronide [extracellular space] + H+ [extracellular space] -> Clopidogrel Acyl-Beta-D-Glucuronide [cytosol] + H+ [cytosol]. Glucuronate transport in via proton symport Clopidogrel Acyl-Beta-D-Glucuronide, no gene assigned.
- CO2 [extracellular space] <-> CO2 [cytosol]. CO2 Transporter via Diffusion, no gene assigned.
- Co2+ [cytosol] <-> Co2+ [extracellular space]. cobalt transport in/out via permease (no H+), encoded by SAG0306_RS116545 or SAG0306_RS119295 or SAG0306_RS114935.
- ATP [cytosol] + L-Carnitine [extracellular space] + H2O [cytosol] -> ADP [cytosol] + L-Carnitine [cytosol] + H+ [cytosol] + phosphate [cytosol]. L-carnitine transport via ABC system, encoded by SAG0306_RS113405 and SAG0306_RS113410 and SAG0306_RS113400 and SAG0306_RS113415.
- cerivastatin-M1 [cytosol] -> cerivastatin-M1 [extracellular space]. beta-glucuronidase reaction product export cerivastatin-M1, no gene assigned.
- cerivastatin-M23 [cytosol] -> cerivastatin-M23 [extracellular space]. beta-glucuronidase reaction product export cerivastatin-M23, no gene assigned.
- ATP [cytosol] + crotonobetaine [extracellular space] + H2O [cytosol] -> ADP [cytosol] + crotonobetaine [cytosol] + H+ [cytosol] + phosphate [cytosol]. Crotono-betaine ABC transport, encoded by SAG0306_RS114440 and SAG0306_RS114435 and SAG0306_RS114440.
- cerivastatin-M1-glucuronide [extracellular space] + H+ [extracellular space] -> cerivastatin-M1-glucuronide [cytosol] + H+ [cytosol]. Glucuronate transport in via proton symport cerivastatin-M1-glucuronide, no gene assigned.
- cerivastatin-M23-glucuronide [extracellular space] + H+ [extracellular space] -> cerivastatin-M23-glucuronide [cytosol] + H+ [cytosol]. Glucuronate transport in via proton symport cerivastatin-M23-glucuronide, no gene assigned.
- ATP [cytosol] + L-cysteine [extracellular space] + H2O [cytosol] -> ADP [cytosol] + L-cysteine [cytosol] + H+ [cytosol] + phosphate [cytosol]. L-cysteine transport via ABC system (EC 3.6.3.21), encoded by 1154897.3.1129_19.peg or 1154897.3.1855_20.peg or 1154897.3.1856_19.peg.
- Deaminated Amiodarone Glucuronide (M14) [extracellular space] + H+ [extracellular space] -> Deaminated Amiodarone Glucuronide (M14) [cytosol] + H+ [cytosol]. Glucuronate transport in via proton symport Deaminated Amiodarone Glucuronide (M14), no gene assigned.
- Deaminated Amiodarone (M5) [cytosol] -> Deaminated Amiodarone (M5) [extracellular space]. beta-glucuronidase reaction product export Deaminated Amiodarone (M5), no gene assigned.
- Diacetyl [cytosol] + H+ [extracellular space] -> Diacetyl [extracellular space] + H+ [cytosol]. diacetyl transport out via proton antiport, no gene assigned.